blankName (saracardoso/Metabolic_Models): Drug metabolism (part 3 of 4)
Organism: Homo sapiens
572 reactions and 55 genes.

- 4-OH-midazolam-glucuronide [endoplasmic reticulum] → 4-OH-midazolam-glucuronide [cytosol]. 4HMDGLUCitr, no gene assigned. Closed in the default model.
- H+ + NADPH + O2 + Midazolam → H2O + NADP+ + 4-OH-midazolam in the endoplasmic reticulum. oxidation of midazolam to 4-OH-midazolam in hepatocytes (EC 1.14.13.-, 1.14.14.1), encoded by CYP3A5 or CYP3A4. PMID 8689807, 3196361, 8185679, 18256203, 17635335. Closed in the default model.
- 4-OH-midazolam [endoplasmic reticulum] → 4-OH-midazolam [cytosol]. 4OHMDZitr, no gene assigned. Closed in the default model.
- 4-OH-midazolam [cytosol] → 4-OH-midazolam [extracellular]. efflux of 4-OH-midazolam into hepatic vein, no gene assigned. PMID 18256203, 7199324. Closed in the default model.
- H+ + NADPH + O2 + triol metabolite of pravastatin → 2 H2O + NADP+ + 3-keto-5,6,-dihydroxy-pravastatin in the endoplasmic reticulum. oxidation of triol metabolite to 3-keto-5,6,-dihydroxy-pravastatin in hepatocytes (EC 1.14.13.-), encoded by CYP3A4. PMID 9929499, 1680649, 9804052, 11192474. Closed in the default model.
- 3-keto-5,6,-dihydroxy-pravastatin [endoplasmic reticulum] → 3-keto-5,6,-dihydroxy-pravastatin [cytosol]. 56DHPVSitr, no gene assigned. Closed in the default model.
- ATP [cytosol] + H2O [cytosol] + 3-keto-5,6,-dihydroxy-pravastatin [cytosol] → ADP [cytosol] + H+ [cytosol] + Pi [cytosol] + 3-keto-5,6,-dihydroxy-pravastatin [extracellular]. efflux of 3-keto-5,6,-dihydroxy-pravastatin into bile, encoded by ABCC2 or ABCB11 or ABCG2. PMID 16714062, 17177112. Closed in the default model.
- 3-keto-5,6,-dihydroxy-pravastatin [cytosol] → 3-keto-5,6,-dihydroxy-pravastatin [extracellular]. exit of 3-keto-5,6,-dihydroxy-pravastatin into hepatic vein, no gene assigned. PMID 1680649, 11192473, 9804052, 16714062, 18563955. Closed in the default model.
- UDP-glucuronate + 5-hydroxy-fluvastatin → H+ + UDP + 5-hydroxy-fluvastatin-glucuronide in the endoplasmic reticulum. glucuronidation of 5-hydroxy-fluvastatin, no gene assigned. PMID 8104114. Closed in the default model.
- H+ + NADPH + O2 + fluvastatin → H2O + NADP+ + 5-hydroxy-fluvastatin in the endoplasmic reticulum. oxidation of fluvastatin to 5-hydroxy-fluvastatin in hepatocytes (EC 1.14.13.-, 1.14.14.1), encoded by CYP2D6 or CYP2C9 or CYP2C8 or CYP3A4. PMID 10064574, 11368292, 8104114, 9804052. Closed in the default model.
- UDP-glucuronate + 5-hydroxy-fluvastatin → H+ + UDP + 6-hydroxy-fluvastatin-glucuronide in the endoplasmic reticulum. glucuronidation of 6-hydroxy-fluvastatin, no gene assigned. PMID 8104114. Closed in the default model.
- 5-hydroxy-fluvastatin [endoplasmic reticulum] → 5-hydroxy-fluvastatin [cytosol]. 5OHFVSitr, no gene assigned. Closed in the default model.
- ATP [cytosol] + H2O [cytosol] + 5-hydroxy-fluvastatin [cytosol] → ADP [cytosol] + H+ [cytosol] + Pi [cytosol] + 5-hydroxy-fluvastatin [extracellular]. efflux of 5-hydroxy-fluvastatin into bile for excretion into faeces, no gene assigned. Closed in the default model.
- ATP [cytosol] + H2O [cytosol] + 6-alpha-OH-gliclazide [cytosol] → ADP [cytosol] + H+ [cytosol] + Pi [cytosol] + 6-alpha-OH-gliclazide [extracellular]. excretion of 6-alpha-OH-gliclazide into bile, no gene assigned. PMID 1794262. Closed in the default model.
- H+ + NADPH + O2 + Gliclazide → H2O + NADP+ + 6-alpha-OH-gliclazide in the endoplasmic reticulum. oxidation of gliclazide to 6-alpha-OH-gliclazide in hepatocytes, no gene assigned. PMID 18204476, 1794262, 17517049, 8825191, 3984386. Closed in the default model.
- 6-alpha-OH-gliclazide [endoplasmic reticulum] → 6-alpha-OH-gliclazide [cytosol]. 6AHGLZitr, no gene assigned. Closed in the default model.
- 6-alpha-OH-gliclazide [cytosol] → 6-alpha-OH-gliclazide [extracellular]. excretion of 6-alpha-OH-gliclazide into hepatic vein, no gene assigned. PMID 8825191. Closed in the default model.
- ATP [cytosol] + H2O [cytosol] + 6-beta-OH-gliclazide [cytosol] → ADP [cytosol] + H+ [cytosol] + Pi [cytosol] + 6-beta-OH-gliclazide [extracellular]. excretion of 6-beta-OH-gliclazide into bile, no gene assigned. PMID 1794262. Closed in the default model.
- ATP [cytosol] + H2O [cytosol] + 6-beta-OH-gliclazide-glucuronide [cytosol] → ADP [cytosol] + H+ [cytosol] + Pi [cytosol] + 6-beta-OH-gliclazide-glucuronide [extracellular]. excretion of 6-beta-OH-gliclazide-glucuronide into bile, no gene assigned. PMID 1794262. Closed in the default model.
- UDP-glucuronate + 6-beta-OH-gliclazide → H+ + UDP + 6-beta-OH-gliclazide-glucuronide in the endoplasmic reticulum. glucuronidation of 6-beta-OH-gliclazide-glucuronide in hepatocytes, no gene assigned. PMID 3984386. Closed in the default model.
- 6-beta-OH-gliclazide-glucuronide [endoplasmic reticulum] → 6-beta-OH-gliclazide-glucuronide [cytosol]. 6BHGLZGLCitr, no gene assigned. Closed in the default model.
- 6-beta-OH-gliclazide-glucuronide [cytosol] → 6-beta-OH-gliclazide-glucuronide [extracellular]. excretion of 6-beta-OH-gliclazide-glucuronide into hepatic vein, no gene assigned. PMID 8825191. Closed in the default model.
- H+ + NADPH + O2 + Gliclazide → H2O + NADP+ + 6-beta-OH-gliclazide in the endoplasmic reticulum. oxidation of gliclazide to 6-beta-OH-gliclazide in hepatocytes (EC 1.14.13.-, 1.14.14.1), encoded by CYP2D6 or CYP2C9 or CYP2C8 or CYP2C19. PMID 18204476, 1794262, 17517049, 8825191, 3984386. Closed in the default model.
- 6-beta-OH-gliclazide [endoplasmic reticulum] → 6-beta-OH-gliclazide [cytosol]. 6BHGLZitr, no gene assigned. Closed in the default model.
- 6-beta-OH-gliclazide [cytosol] → 6-beta-OH-gliclazide [extracellular]. excretion of 6-beta-OH-gliclazide into hepatic vein, no gene assigned. PMID 8825191. Closed in the default model.
- NADPH + 2 O2 + 6'-exomethylene-simvastatin-lactone form → H2O2 + NADP+ + 6'-beta-carboxy-simvastatin-lactone form in the endoplasmic reticulum. oxidation of 6-exomethylene simvastatin to 6-beta-hydroxy carboxy simvastatin lactone form (EC 1.14.13.-, 1.14.14.1), encoded by CYP2D6 or CYP3A5 or CYP2C8 or CYP3A4. PMID 9321523, 9804052, 1976071, 1971563, 15998357, 9217719, 16388406. Closed in the default model.
- ATP [cytosol] + H2O [cytosol] + 6-epipravastatin [cytosol] → ADP [cytosol] + H+ [cytosol] + Pi [cytosol] + 6-epipravastatin [extracellular]. efflux of 6-epipravastatin into bile, encoded by ABCC2 or ABCB11 or ABCG2. PMID 16714062, 17177112. Closed in the default model.
- HCO3- [cytosol] + 6-epipravastatin [extracellular] → HCO3- [extracellular] + 6-epipravastatin [cytosol]. uptake of 6-epi-pravastatin by hepatocytes, encoded by SLCO1B1 or SLCO2B1. PMID 17177112. Closed in the default model.
- 6-epipravastatin [cytosol] → 6-epipravastatin [extracellular]. 6-epi-pravastatin exit into portal blood, no gene assigned. PMID 11192473. Closed in the default model.
- pravastatin → 6-epipravastatin in the cytosol. isomerization of pravastatin to 6-epi-pravastatin in hepatocytes, no gene assigned. PMID 9929499, 1680649, 11192473, 9804052. Closed in the default model.
- H+ + H2O + NADPH + O2 + 6'-exomethylene-simvastatin-lactone form → H2O2 + NADP+ + 6'-beta-hydroxy-methyl-simvastatin-lactone form in the endoplasmic reticulum. oxidation of 6-exomethylene simvastatin to 6-beta-hydroxy methyl simvastatin (EC 1.14.13.-, 1.14.14.1), encoded by CYP2D6 or CYP3A5 or CYP2C8 or CYP3A4. PMID 9321523, 9804052, 1976071, 1971563, 15998357, 9217719, 16388406. Closed in the default model.
- H2O + 6'-beta-hydroxy simvastatin lactone → H+ + 6'-beta-hydroxy simvastatin acid in the cytosol. conversion of 6-beta-hydroxy simvastatin lactone to acid form (EC 3.1.1.2), encoded by PON3. PMID 1976071, 9321523. Closed in the default model.
- ATP [cytosol] + H2O [cytosol] + 6'-beta-hydroxy simvastatin acid [cytosol] → ADP [cytosol] + H+ [cytosol] + Pi [cytosol] + 6'-beta-hydroxy simvastatin acid [extracellular]. efflux of 6-beta-hydroxy simvastatin acid into bile, no gene assigned. Closed in the default model.
- H+ + NADPH + O2 + simvastatin lactone form → H2O + NADP+ + 6'-beta-hydroxy simvastatin lactone in the endoplasmic reticulum. oxidation of simvastatin to 6-beta-hydroxy simvastatin (EC 1.14.13.-, 1.14.14.1), encoded by CYP2D6 or CYP3A5 or CYP2C8 or CYP3A4. PMID 9321523, 9804052, 1976071, 1971563, 15998357, 9217719, 16388406. Closed in the default model.
- 6'-beta-hydroxy simvastatin lactone [endoplasmic reticulum] → 6'-beta-hydroxy simvastatin lactone [cytosol]. 6HSMVitr, no gene assigned. Closed in the default model.
- H+ + NADPH + O2 + simvastatin lactone form → 2 H2O + NADP+ + 6'-exomethylene-simvastatin-lactone form in the endoplasmic reticulum. oxidation of simvastatin to 6-exomethylene lactone form (EC 1.14.13.-, 1.14.14.1), encoded by CYP2D6 or CYP3A5 or CYP2C8 or CYP3A4. PMID 9321523, 9804052, 1976071, 1971563, 15998357, 9217719, 16388406. Closed in the default model.
- H+ + NADPH + O2 + fluvastatin → H2O + NADP+ + 6-hydroxy-fluvastatin in the endoplasmic reticulum. oxidation of fluvastatin to 6-hydroxy-fluvastatin in hepatocytes (EC 1.14.13.-), encoded by CYP2C9. PMID 10064574, 11368292, 8104114, 9804052. Closed in the default model.
- ATP [cytosol] + H2O [cytosol] + 7-alpha-OH-gliclazide [cytosol] → ADP [cytosol] + H+ [cytosol] + Pi [cytosol] + 7-alpha-OH-gliclazide [extracellular]. excretion of 7-alpha-OH-gliclazide into bile, no gene assigned. PMID 1794262. Closed in the default model.
- H+ + NADPH + O2 + Gliclazide → H2O + NADP+ + 7-alpha-OH-gliclazide in the endoplasmic reticulum. oxidation of gliclazide to 7-alpha-OH-gliclazide in hepatocytes, no gene assigned. PMID 18204476, 1794262, 17517049, 8825191, 3984386. Closed in the default model.
- 7-alpha-OH-gliclazide [endoplasmic reticulum] → 7-alpha-OH-gliclazide [cytosol]. 7AHGLZitr, no gene assigned. Closed in the default model.
- 7-alpha-OH-gliclazide [cytosol] → 7-alpha-OH-gliclazide [extracellular]. excretion of 7-alpha-OH-gliclazide into hepatic vein, no gene assigned. PMID 8825191. Closed in the default model.
- ATP [cytosol] + H2O [cytosol] + 7-beta-OH-gliclazide [cytosol] → ADP [cytosol] + H+ [cytosol] + Pi [cytosol] + 7-beta-OH-gliclazide [extracellular]. excretion of 7-beta-OH-gliclazide into bile, no gene assigned. PMID 1794262. Closed in the default model.
- ATP [cytosol] + H2O [cytosol] + 7-beta-OH-gliclazide-glucuronide [cytosol] → ADP [cytosol] + H+ [cytosol] + Pi [cytosol] + 7-beta-OH-gliclazide-glucuronide [extracellular]. excretion of 7-beta-OH-gliclazide-glucuronide into bile, no gene assigned. PMID 1794262. Closed in the default model.
- UDP-glucuronate + 7-beta-OH-gliclazide → H+ + UDP + 7-beta-OH-gliclazide-glucuronide in the endoplasmic reticulum. glucuronidation of 7-beta-OH-gliclazide-glucuronide in hepatocytes, no gene assigned. PMID 3984386. Closed in the default model.
- 7-beta-OH-gliclazide-glucuronide [endoplasmic reticulum] → 7-beta-OH-gliclazide-glucuronide [cytosol]. 7BHGLZGLCitr, no gene assigned. Closed in the default model.
- 7-beta-OH-gliclazide-glucuronide [cytosol] → 7-beta-OH-gliclazide-glucuronide [extracellular]. excretion of 7-beta-OH-gliclazide-glucuronide into hepatic vein, no gene assigned. PMID 8825191. Closed in the default model.
- H+ + NADPH + O2 + Gliclazide → H2O + NADP+ + 7-beta-OH-gliclazide in the endoplasmic reticulum. oxidation of gliclazide to 7-beta-OH-gliclazide in hepatocytes (EC 1.14.13.-, 1.14.14.1), encoded by CYP2C9 or CYP2C8 or CYP2C19. PMID 18204476, 1794262, 17517049, 8825191, 3984386. Closed in the default model.
- 7-beta-OH-gliclazide [endoplasmic reticulum] → 7-beta-OH-gliclazide [cytosol]. 7BHGLZitr, no gene assigned. Closed in the default model.
- 7-beta-OH-gliclazide [cytosol] → 7-beta-OH-gliclazide [extracellular]. excretion of 7-beta-OH-gliclazide into hepatic vein, no gene assigned. PMID 8825191. Closed in the default model.
- ATP [cytosol] + H2O [cytosol] + acetaminophen/paracetamol [cytosol] → ADP [cytosol] + H+ [cytosol] + Pi [cytosol] + acetaminophen/paracetamol [extracellular]. efflux of acetaminophen by P-gp from the enterocytes into lumen (EC 3.6.3.44), encoded by ABCB1. PMID 16930294, 20955690. Closed in the default model.
- acetaminophen/paracetamol [extracellular] → acetaminophen/paracetamol [cytosol]. uptake of acetaminophen by enterocytes, no gene assigned. PMID 8165189, 34689. Closed in the default model.
- acetaminophen/paracetamol [cytosol] → acetaminophen/paracetamol [endoplasmic reticulum]. ACMPitr, no gene assigned. Closed in the default model.
- UDP-glucuronate + acetaminophen/paracetamol → H+ + UDP + Acetaminophen glucuronide in the endoplasmic reticulum. glucuronidation of acetaminophen in hepatocytes (EC 2.4.1.17), encoded by UGT1A6 or UGT1A9 or UGT1A1. PMID 11714888, 11215692. Closed in the default model.
- Acetaminophen glucuronide [endoplasmic reticulum] → Acetaminophen glucuronide [cytosol]. ACMPGLUitr, no gene assigned. Closed in the default model.
- ATP [cytosol] + H2O [cytosol] + Acetaminophen glucuronide [cytosol] → ADP [cytosol] + H+ [cytosol] + Pi [cytosol] + Acetaminophen glucuronide [extracellular]. efflux of acetaminophen-glucuronide-conjugate from enterocytes into portal blood, encoded by ABCC3. Closed in the default model.
- ATP [cytosol] + H2O [cytosol] + Acetaminophen glucuronide [extracellular] → ADP [cytosol] + H+ [cytosol] + Pi [cytosol] + Acetaminophen glucuronide [cytosol]. uptake of acetaminophen-glucuronide-conjugate by the hepatocytes, encoded by ABCC3. Closed in the default model.
- H+ + NADPH + O2 + acetaminophen/paracetamol → 2 H2O + NADP+ + NAPQI in the endoplasmic reticulum. NAPQIhr, no gene assigned. Closed in the default model.
- 5 H+ + 6 NADPH + O2 + SAM + NAPQI + PAPS → 5 H2O + 6 NADP+ + SAH + thiomethyl-conjugate-acetaminophen + PAP in the endoplasmic reticulum. TMACMPhr, no gene assigned. Closed in the default model.
- PAP [endoplasmic reticulum] → PAP [cytosol]. PAPitr, no gene assigned. Closed in the default model.
- UDP-glucuronate + thiomethyl-conjugate-acetaminophen → H+ + UDP + glucuronide-thiomethyl-acetaminophen conjugate in the endoplasmic reticulum. glucuronidation of thiomethyl-acetaminophen conjugate in hepatocytes, no gene assigned. PMID 1026559. Closed in the default model.
- H+ + NADPH + O2 + thiomethyl-conjugate-acetaminophen → H2O + NADP+ + thiomethyl-sulphoxide-conjugate-acetaminophen in the endoplasmic reticulum. formation of thiomethyl-sulphoxide-conjugate of acetaminophen in hepatocytes, no gene assigned. PMID 11215692. Closed in the default model.
- UDP-glucuronate + thiomethyl-sulphoxide-conjugate-acetaminophen → H+ + UDP + thiomethyl-sulphoxide-acetaminophen-glucuronide in the endoplasmic reticulum. glucuronidation of thiomethyl-sulphoxide-conjugate of acetaminophen in hepatocytes, no gene assigned. PMID 1026559. Closed in the default model.
- thiomethyl-sulphoxide-conjugate-acetaminophen [endoplasmic reticulum] → thiomethyl-sulphoxide-conjugate-acetaminophen [cytosol]. THSACMPitr, no gene assigned. Closed in the default model.
- thiomethyl-conjugate-acetaminophen [endoplasmic reticulum] → thiomethyl-conjugate-acetaminophen [cytosol]. TMACMPitr, no gene assigned. Closed in the default model.
- ATP [cytosol] + H2O [cytosol] + acetaminophen/paracetamol [extracellular] → ADP [cytosol] + H+ [cytosol] + Pi [cytosol] + acetaminophen/paracetamol [cytosol]. uptake of acetaminophen by the hepatocytes, encoded by ABCC3. Closed in the default model.
- acetaminophen-glutathione-conjugate [extracellular] → acetaminophen-glutathione-conjugate [cytosol]. uptake of acetaminophen-glutathione-conjugate into the enterocytes, no gene assigned. PMID 533560. Closed in the default model.
- ATP [cytosol] + H2O [cytosol] + acetaminophen-glutathione-conjugate [cytosol] → ADP [cytosol] + H+ [cytosol] + Pi [cytosol] + acetaminophen-glutathione-conjugate [extracellular]. efflux of acetaminophen-glutathione-conjugate from enterocytes into portal blood, encoded by ABCC3. Closed in the default model.
- ATP [cytosol] + H2O [cytosol] + acetaminophen-glutathione-conjugate [extracellular] → ADP [cytosol] + H+ [cytosol] + Pi [cytosol] + acetaminophen-glutathione-conjugate [cytosol]. uptake of acetaminophen-glutathione-conjugate by the hepatocytes, encoded by ABCC3. Closed in the default model.
- acetaminophen-glutathione-conjugate [cytosol] → acetaminophen-glutathione-conjugate [endoplasmic reticulum]. ACMPGLUTitr, no gene assigned. Closed in the default model.
- acetaminophen-glutathione-conjugate → glutamate + cysteine-conjugate-acetaminophen + glycine in the endoplasmic reticulum. ACMPGLUTTRsc, no gene assigned. Closed in the default model.
- glycine [endoplasmic reticulum] → glycine [cytosol]. GLYitr, no gene assigned. Closed in the default model.
- cysteine-conjugate-acetaminophen [endoplasmic reticulum] → cysteine-conjugate-acetaminophen [cytosol]. CYSACMPitr, no gene assigned. Closed in the default model.
- acetyl-CoA + cysteine-conjugate-acetaminophen → CoA + H+ + acetaminophen-mercapturate-conjugate/N-acetyl-cysteine-acetaminophen in the cytosol. acetylation of cysteine-conjugate-acetaminophen in hepatocytes, no gene assigned. PMID 11215692. Closed in the default model.
- ATP [cytosol] + H2O [cytosol] + acetaminophen-mercapturate-conjugate/N-acetyl-cysteine-acetaminophen [cytosol] → ADP [cytosol] + H+ [cytosol] + Pi [cytosol] + acetaminophen-mercapturate-conjugate/N-acetyl-cysteine-acetaminophen [extracellular]. efflux of acetaminophen-mercapturate-conjugate from enterocytes into portal blood, encoded by ABCC3. Closed in the default model.
- ATP [cytosol] + H2O [cytosol] + acetaminophen-mercapturate-conjugate/N-acetyl-cysteine-acetaminophen [extracellular] → ADP [cytosol] + H+ [cytosol] + Pi [cytosol] + acetaminophen-mercapturate-conjugate/N-acetyl-cysteine-acetaminophen [cytosol]. uptake of acetaminophen-mercapturate-conjugate by the hepatocytes, encoded by ABCC3. Closed in the default model.
- ATP [cytosol] + H2O [cytosol] + cysteine-conjugate-acetaminophen [cytosol] → ADP [cytosol] + H+ [cytosol] + Pi [cytosol] + cysteine-conjugate-acetaminophen [extracellular]. efflux of cysteine-conjugate-acetaminophen into hepatic vein, no gene assigned. PMID 1026559, 11215692. Closed in the default model.
- H+ + NADPH + O2 + AM1 (cyclosporine) → H2O + NADP+ + AM19 (cyclosporine) in the endoplasmic reticulum. alternative pathway for formation of AM19 from AM1 in hepatocytes (EC 1.14.13.-, 1.14.14.1), encoded by CYP3A5 or CYP3A4. PMID 8595701. Closed in the default model.
- AM19 (cyclosporine) [endoplasmic reticulum] → AM19 (cyclosporine) [cytosol]. AM19CSitr, no gene assigned. Closed in the default model.
- ATP [cytosol] + H2O [cytosol] + AM19 (cyclosporine) [cytosol] → ADP [cytosol] + H+ [cytosol] + Pi [cytosol] + AM19 (cyclosporine) [extracellular]. efflux of AM19-cyclosporine into bile, no gene assigned. PMID 8361996, 8595701, 3276417, 1788988. Closed in the default model.
- AM19 (cyclosporine) [cytosol] → AM19 (cyclosporine) [extracellular]. efflux of AM19-cyclosporine into hepatic vein, no gene assigned. PMID 8361996, 8595701, 3276417, 1788988. Closed in the default model.
- H+ + NADPH + O2 + AM9 (cyclosporine) → H2O + NADP+ + AM19 (cyclosporine) in the endoplasmic reticulum. oxidation of AM9 to AM19 (cyclosporine) in hepatocytes, no gene assigned. PMID 8361996, 2568911, 10503812. Closed in the default model.
- H+ + SAH + AM1A (cyclosporine) → SAM + AM1A4N (cyclosporine) in the cytosol. demethylation of AM1A to AM1A4N in hepatocytes, no gene assigned. PMID 8361996, 2568911, 10503812. Closed in the default model.
- ATP [cytosol] + H2O [cytosol] + AM1A4N (cyclosporine) [cytosol] → ADP [cytosol] + H+ [cytosol] + Pi [cytosol] + AM1A4N (cyclosporine) [extracellular]. efflux of AM1A4N-cyclosporine into bile, no gene assigned. PMID 1788988, 8361996, 8595701, 3276417. Closed in the default model.
- O2 + AM1c (cyclosporine) → H+ + H2O + AM1Ac (cyclosporine) in the endoplasmic reticulum. oxidation of AM1c to AM1Ac in hepatocytes (alternative mechanism), no gene assigned. PMID 8595701, 8361996. Closed in the default model.
- NADPH + O2 + AM1AL (cyclosporine) → H2O + NADP+ + AM1A (cyclosporine) in the endoplasmic reticulum. formation of AM1A-cyclosporine in hepatocytes, no gene assigned. PMID 8361996, 2568911, 10503812. Closed in the default model.
- AM1A (cyclosporine) [endoplasmic reticulum] → AM1A (cyclosporine) [cytosol]. AM1ACSitr, no gene assigned. Closed in the default model.
- ATP [cytosol] + H2O [cytosol] + AM1A (cyclosporine) [cytosol] → ADP [cytosol] + H+ [cytosol] + Pi [cytosol] + AM1A (cyclosporine) [extracellular]. efflux of AM1A-cyclosporine into bile, no gene assigned. PMID 8361996, 8595701, 3276417, 1788988. Closed in the default model.
- AM1A (cyclosporine) [cytosol] → AM1A (cyclosporine) [extracellular]. efflux of AM1A (cyclosporine) into portal blood, no gene assigned. PMID 8849485, 1389941, 8361996, 8595701. Closed in the default model.
- NADP+ + AM1 (cyclosporine) → H+ + NADPH + AM1AL (cyclosporine) in the cytosol. formation of AM1AL-cyclosporine in hepatocytes, no gene assigned. PMID 8361996, 2568911, 10503812. Closed in the default model.
- ATP [cytosol] + H2O [cytosol] + AM1AL (cyclosporine) [cytosol] → ADP [cytosol] + H+ [cytosol] + Pi [cytosol] + AM1AL (cyclosporine) [extracellular]. efflux of AM1AL-cyclosporine into bile, no gene assigned. PMID 1788988, 8361996, 8595701, 3276417. Closed in the default model.
- AM1AL (cyclosporine) [cytosol] → AM1AL (cyclosporine) [extracellular]. efflux of AM1AL (cyclosporine) into portal blood, no gene assigned. PMID 8849485, 1389941, 8361996, 8595701. Closed in the default model.
- AM1AL (cyclosporine) [cytosol] → AM1AL (cyclosporine) [endoplasmic reticulum]. AM1ALCSitr, no gene assigned. Closed in the default model.
- H+ + SAH + AM1c9 (cyclosporine) → SAM + AM1c4N9 (cyclosporine) in the cytosol. demethylation of AM1c9 to AM1c4N9 in hepatocytes (alternative mechanism), no gene assigned. PMID 8595701, 8361996. Closed in the default model.
- ATP [cytosol] + H2O [cytosol] + AM1c4N9 (cyclosporine) [cytosol] → ADP [cytosol] + H+ [cytosol] + Pi [cytosol] + AM1c4N9 (cyclosporine) [extracellular]. efflux of AM1c4N9-cyclosporine into bile, no gene assigned. PMID 1788988, 8361996, 8595701, 3276417. Closed in the default model.
- H+ + NADPH + O2 + AM1c (cyclosporine) → H2O + NADP+ + AM1c9 (cyclosporine) in the endoplasmic reticulum. oxidation of AM1c to AM1c9 in hepatocytes (alternative mechanism), no gene assigned. PMID 8595701, 8361996. Closed in the default model.
- AM1c9 (cyclosporine) [endoplasmic reticulum] → AM1c9 (cyclosporine) [cytosol]. AM1C9CSitr, no gene assigned. Closed in the default model.
- ATP [cytosol] + H2O [cytosol] + AM1c9 (cyclosporine) [cytosol] → ADP [cytosol] + H+ [cytosol] + Pi [cytosol] + AM1c9 (cyclosporine) [extracellular]. efflux of AM1c9-cyclosporine into bile, no gene assigned. PMID 8361996, 8595701, 3276417, 1788988. Closed in the default model.
- AM1c9 (cyclosporine) [cytosol] → AM1c9 (cyclosporine) [extracellular]. efflux of AM1c9-cyclosporine into hepatic vein, no gene assigned. PMID 8361996, 8595701, 3276417, 1788988. Closed in the default model.
- H+ + NADPH + O2 + cyclosporine → H2O + NADP+ + AM1c (cyclosporine) in the endoplasmic reticulum. oxidation of cyclosporine to AM1c in hepatocytes, no gene assigned. PMID 8361996, 2568911, 10503812. Closed in the default model.
- UDP-glucuronate + AM1c (cyclosporine) → H+ + UDP + AM1c-glucuronide (cyclosporine) in the endoplasmic reticulum. glucuronidation of AM1c in hepatocytes, no gene assigned. PMID 8361996. Closed in the default model.
- AM1c (cyclosporine) [endoplasmic reticulum] → AM1c (cyclosporine) [cytosol]. AM1CCSitr, no gene assigned. Closed in the default model.
- ATP [cytosol] + H2O [cytosol] + AM1c (cyclosporine) [cytosol] → ADP [cytosol] + H+ [cytosol] + Pi [cytosol] + AM1c (cyclosporine) [extracellular]. efflux of AM1c-cyclosporine into bile, no gene assigned. PMID 8361996, 8595701, 3276417, 1788988. Closed in the default model.
- AM1c (cyclosporine) [cytosol] → AM1c (cyclosporine) [extracellular]. efflux of AM1c-cyclosporine into hepatic vein, no gene assigned. PMID 8361996, 8595701, 3276417, 1788988. Closed in the default model.
- H+ + NADPH + O2 + cyclosporine → H2O + NADP+ + AM1 (cyclosporine) in the endoplasmic reticulum. oxidation of cyclosporine to AM1 in hepatocytes (EC 1.14.13.-, 1.14.14.1), encoded by CYP3A5 or CYP3A4. PMID 8361996, 2568911, 10503812. Closed in the default model.
- AM1 (cyclosporine) [endoplasmic reticulum] → AM1 (cyclosporine) [cytosol]. AM1CSAitr, no gene assigned. Closed in the default model.
- AM1 (cyclosporine) [cytosol] → AM1 (cyclosporine) [extracellular]. efflux of AM1 (cyclosporine) into portal blood, no gene assigned. PMID 8849485, 1389941, 8361996, 8595701. Closed in the default model.
- ATP [cytosol] + H2O [cytosol] + AM1 (cyclosporine) [cytosol] → ADP [cytosol] + H+ [cytosol] + Pi [cytosol] + AM1 (cyclosporine) [extracellular]. efflux of AM1-cyclosporine into bile, no gene assigned. PMID 8361996, 8595701, 3276417, 1788988. Closed in the default model.
- H+ + SAH + AM9 (cyclosporine) → SAM + AM4N9 (cyclosporine) in the cytosol. demethylation of AM9 to AM4N9 in hepatocytes, no gene assigned. PMID 8361996, 2568911, 10503812. Closed in the default model.
- AM4N9 (cyclosporine) [cytosol] → AM4N9 (cyclosporine) [extracellular]. efflux of AM4N9-cyclosporine into hepatic vein, no gene assigned. PMID 8361996, 8595701, 3276417, 1788988. Closed in the default model.
- ATP [cytosol] + H2O [cytosol] + AM4N9 (cyclosporine) [cytosol] → ADP [cytosol] + H+ [cytosol] + Pi [cytosol] + AM4N9 (cyclosporine) [extracellular]. efflux of AM4N9-cyclosporine into bile, no gene assigned. PMID 8361996, 8595701, 3276417, 1788988. Closed in the default model.
- H+ + NADPH + O2 + AM4N (cyclosporine) → H2O + NADP+ + AM4N9 (cyclosporine) in the endoplasmic reticulum. oxidation of AM4N to AM4N9 in hepatocytes, no gene assigned. PMID 8361996, 2568911, 10503812. Closed in the default model.
- AM4N9 (cyclosporine) [endoplasmic reticulum] → AM4N9 (cyclosporine) [cytosol]. AM4N9CSitr, no gene assigned. Closed in the default model.
- H+ + SAH + cyclosporine → SAM + AM4N (cyclosporine) in the cytosol. demethylation of cyclosporine to AM4N in hepatocytes, no gene assigned. PMID 8361996, 2568911, 10503812. Closed in the default model.
- ATP [cytosol] + H2O [cytosol] + AM4N (cyclosporine) [cytosol] → ADP [cytosol] + H+ [cytosol] + Pi [cytosol] + AM4N (cyclosporine) [extracellular]. efflux of AM4N-cyclosporine into bile, no gene assigned. PMID 8361996, 8595701, 3276417, 1788988. Closed in the default model.
- AM4N (cyclosporine) [cytosol] → AM4N (cyclosporine) [extracellular]. efflux of AM4N (cyclosporine) into portal blood, no gene assigned. PMID 8849485, 1389941, 8361996, 8595701. Closed in the default model.
- AM4N (cyclosporine) [cytosol] → AM4N (cyclosporine) [endoplasmic reticulum]. AM4NCSitr, no gene assigned. Closed in the default model.
- H+ + NADPH + O2 + cyclosporine → H2O + NADP+ + AM9 (cyclosporine) in the endoplasmic reticulum. oxidation of cyclosporine to AM9 in hepatocytes (EC 1.14.13.-, 1.14.14.1), encoded by CYP3A5 or CYP3A4. PMID 8361996, 2568911, 10503812. Closed in the default model.
- AM9 (cyclosporine) [endoplasmic reticulum] → AM9 (cyclosporine) [cytosol]. AM9CSAitr, no gene assigned. Closed in the default model.
- ATP [cytosol] + H2O [cytosol] + AM9 (cyclosporine) [cytosol] → ADP [cytosol] + H+ [cytosol] + Pi [cytosol] + AM9 (cyclosporine) [extracellular]. efflux of AM9-cyclosporine into bile, no gene assigned. PMID 8361996, 8595701, 3276417, 1788988. Closed in the default model.
- AM9 (cyclosporine) [cytosol] → AM9 (cyclosporine) [extracellular]. efflux of AM9 (cyclosporine) into portal blood, no gene assigned. PMID 8849485, 1389941, 8361996, 8595701. Closed in the default model.
- H+ [extracellular] + atorvastatin-acid [extracellular] → H+ [cytosol] + atorvastatin-acid [cytosol]. uptake of atorvastatin by enterocytes by MCT1, encoded by SLC16A1. PMID 10751037, 14695265, 9639576. Closed in the default model.
- ATP [cytosol] + H2O [cytosol] + atorvastatin-acid [cytosol] → ADP [cytosol] + H+ [cytosol] + Pi [cytosol] + atorvastatin-acid [extracellular]. efflux of atorvastatin acid by P-gp from the enterocytes into lumen (EC 3.6.3.44), encoded by ABCB1. PMID 10751037, 15616150. Closed in the default model.
- HCO3- [cytosol] + atorvastatin-acid [extracellular] → HCO3- [extracellular] + atorvastatin-acid [cytosol]. uptake of atorvastatin by enterocytes, encoded by SLCO2B1. Closed in the default model.
- ATP + atorvastatin-acid → AMP + PPi + atorvastatin-lactone in the cytosol. lactonization of atorvastatin in hepatocytes, no gene assigned. PMID 11038166, 14531725, 11950779. Closed in the default model.
- H2O + atorvastatin-lactone → H+ + atorvastatin-acid in the cytosol. conversion of lactone to acid form of atorvastatin in hepatocytes (EC 3.1.1.2), encoded by PON3. PMID 11038166, 14531725, 11950779. Closed in the default model.
- atorvastatin-acid [cytosol] → atorvastatin-acid [endoplasmic reticulum]. ATVACIDitr, no gene assigned. Closed in the default model.
- UDP-glucuronate + atorvastatin-acid → UDP + atorvastatin-acyl-glucuronide / G2 in the endoplasmic reticulum. glucuronidation of atorvastatin to atorvastatin acyl glucuronide (G2) in hepatocytes (EC 2.4.1.17), encoded by UGT2B7 or UGT1A1 or UGT1A8 or UGT1A3 or UGT1A4. PMID 17470524. Closed in the default model.
- atorvastatin-acyl-glucuronide / G2 → glucuronate + atorvastatin-lactone in the endoplasmic reticulum. spontaneous conversion of glucuronide (G2) to lactone form of atorvastatin, no gene assigned. PMID 17470524. Closed in the default model.
- UDP-glucuronate + atorvastatin-lactone → H+ + UDP + atorvastatin-lactone-ether-glucuronide / G3 in the endoplasmic reticulum. glucuronidation of atorvastatin lactone to atorvastain lactone ether glucuronide (G3) in hepatocytes (EC 2.4.1.17), encoded by UGT2B7 or UGT1A1 or UGT1A8 or UGT1A3 or UGT1A4. PMID 17470524. Closed in the default model.
- H2O + atorvastatin-lactone-ether-glucuronide / G3 → glucuronate + atorvastatin-lactone in the endoplasmic reticulum. spontaneous conversion of atorvastain lactone ether glucuronide (G3) to atorvastatin-lactone in hepatocytes, no gene assigned. PMID 17470524. Closed in the default model.
- 2 UDP-glucuronate + atorvastatin-acid → 2 H+ + 2 UDP + atorvastatin-ether-glucuronide -G1 in the endoplasmic reticulum. glucuronidation of atorvastatin to atorvastatin ether glucuronide (G1) in hepatocytes (EC 2.4.1.17), encoded by UGT1A9 or UGT1A3 or UGT1A4. PMID 17470524. Closed in the default model.
- 2 H2O + atorvastatin-ether-glucuronide -G1 → 2 glucuronate + atorvastatin-acid in the endoplasmic reticulum. spontaneous conversion of atorvastatin ether glucuronide (G1) to atorvastatin-acid, no gene assigned. PMID 17470524. Closed in the default model.
- ATP [cytosol] + H2O [cytosol] + atorvastatin-lactone [cytosol] → ADP [cytosol] + H+ [cytosol] + Pi [cytosol] + atorvastatin-lactone [extracellular]. efflux of atorvastatin lactone by P-gp from the enterocytes into lumen (EC 3.6.3.44), encoded by ABCB1. PMID 15616150. Closed in the default model.
- HCO3- [cytosol] + atorvastatin-lactone [extracellular] → HCO3- [extracellular] + atorvastatin-lactone [cytosol]. uptake of atorvastatin-lactone into hepatocytes, encoded by SLCO1B1 or SLCO2B1. Closed in the default model.
- atorvastatin-lactone [cytosol] → atorvastatin-lactone [endoplasmic reticulum]. ATVLACitr, no gene assigned. Closed in the default model.
- atorvastatin-lactone [extracellular] → atorvastatin-lactone [cytosol]. passive diffusion of atorvastatin lactone into hepatocytes, no gene assigned. PMID 21710988, 14531725. Closed in the default model.
- atorvastatin-acid [extracellular] → atorvastatin-acid [cytosol]. passive diffusion of atorvastatin into enterocytes, no gene assigned. PMID 21710988, 14531725. Closed in the default model.
- ATP [cytosol] + H2O [cytosol] + carboxy-gliclazide [cytosol] → ADP [cytosol] + H+ [cytosol] + Pi [cytosol] + carboxy-gliclazide [extracellular]. excretion of carboxy-gliclazide into bile, no gene assigned. PMID 1794262. Closed in the default model.
- O2 + Methyl-hydroxy-gliclazide → H+ + H2O + carboxy-gliclazide in the endoplasmic reticulum. oxidation of methyl-hydroxy-gliclazide to carboxy-gliclazide in hepatocytes, no gene assigned. PMID 18204476, 1794262, 17517049, 8825191, 3984386. Closed in the default model.
- carboxy-gliclazide [endoplasmic reticulum] → carboxy-gliclazide [cytosol]. CRGLZitr, no gene assigned. Closed in the default model.
- carboxy-gliclazide [cytosol] → carboxy-gliclazide [extracellular]. excretion of carboxy-gliclazide into hepatic vein, no gene assigned. PMID 8825191. Closed in the default model.
- H+ + NADPH + O2 + cerivastatin-M1 → H2O + NADP+ + cerivastatin-M24 in the endoplasmic reticulum. hydroxylation of cerivastatin-M1 to M24 in hepatocytes (EC 1.14.14.1, 1.14.13.-), encoded by CYP2C8 or CYP3A4. PMID 10976657, 12433802, 9172950, 10976657, 20739906, 9804052, 11129127. Closed in the default model.